One subsystem of 699036.5 (emmamglass/PATHGENN), a genome-scale metabolic model of Clostridioides difficile CF5: 8 reactions and 27 genes.
The model file names no subsystems; reactions are grouped by the subsystem or pathway that their identifiers have in BiGG, VMH, KEGG or MetaCyc, so a group may be only a fragment of its pathway.
Gene identifiers with a prefix, such as dvn:HQ394_03370, appear to be sequence matches in KEGG and can belong to other species.

1. ATP:selenate adenylyltransferase, EC 2.7.7.4
   Selenate + ATP ⇌ PPi + Adenylylselenate  (cytosol)
   Genes: dvn:HQ394_03370 or cace:CACET_c13400 or aot:AcetOri_orf00361 or age:AA314_06455 or azz:DEW08_13305 or siw:GH266_22410 or ebi:EbC_35320

2. Hydrogen selenide:NADP+ oxidoreductase, EC 1.8.1.-, 1.8.1.9
   Selenite + 3 NADPH + 4 H+ ⇌ Selenide + 3 H2O + 3 NADP  (cytosol)
   Genes: cdf:CD630_21170 or mkr:MKOR_10210 or mcht:MCHIJ_41150 or pdc:CDIF630_01876 or cdf:CD630_23560 or chy:CHY_0560

3. Selenide,Water Dikinase, EC 2.7.9.3
   H2O + ATP + Selenide ⇌ Phosphate + AMP + H+ + Selenophosphate  (cytosol)
   Genes: cdf:CD630_24960

4. Selenocysteine synthase, EC 2.9.1.1
   Selenophosphate + L-Seryl-tRNA(Sec) ⇌ L-Selenocysteinyl-tRNA(Sec) + Phosphate + 2 H+  (cytosol)
   Genes: cdf:CD630_24950 or cdf:CD630_36420

5. methaneselenol:NADP+ oxidoreductase, EC 1.8.1.9
   Methylselenic acid + 2 NADPH + 3 H+ ⇌ Methaneselenol + 2 H2O + 2 NADP  (cytosol)
   Genes: cdf:CD630_21170 or mkr:MKOR_10210 or mcht:MCHIJ_41150 or pdc:CDIF630_01876 or cdf:CD630_23560 or chy:CHY_0560

6. Selenomethionine methanethiol-lyase (deaminating), EC 4.4.1.1, 4.4.1.11
   Selenomethionine + H2O ⇌ Methaneselenol + NH3 + 2-Oxobutyrate  (cytosol)
   Genes: cbi:CLJ_B0032 or cdf:CD630_35770

7. Selenocystathionine L-homocysteine-lyase (deaminating), EC 4.4.1.8
   Selenocystathionine + H2O ⇌ Selenohomocysteine + NH3 + Pyruvate  (cytosol)
   Genes: fpe:Ferpe_0257 or cdf:CD630_24840 or cdf:CD630_27330 or cdc:CD196_2817 or cdf:CD630_34410 or cdc:CD196_1806 or cdf:CD630_26960

8. 5-methyltetrahydropteroyltri-L-glutamate:L-selenohomocysteine Se-methyltransferase, EC 2.1.1.13, 2.1.1.14
   5-Methyltetrahydropteroyltri-L-glutamate + Selenohomocysteine ⇌ Tetrahydropteroyltri-L-glutamate + Selenomethionine  (cytosol)
   Genes: eel:EUBELI_01383 or cdf:CD630_35960

Genes: dvn:HQ394_03370, cace:CACET_c13400, aot:AcetOri_orf00361, age:AA314_06455, azz:DEW08_13305, siw:GH266_22410, ebi:EbC_35320, cdf:CD630_21170, mkr:MKOR_10210, mcht:MCHIJ_41150, pdc:CDIF630_01876, cdf:CD630_23560, chy:CHY_0560, fpe:Ferpe_0257, cdf:CD630_24840, cdf:CD630_27330, cdc:CD196_2817, cdf:CD630_34410, cdc:CD196_1806, cdf:CD630_26960, cdf:CD630_24950, cdf:CD630_36420, cbi:CLJ_B0032, cdf:CD630_35770, cdf:CD630_24960, eel:EUBELI_01383, cdf:CD630_35960

Subsystem: Selenocompound metabolism